Pyruvate metabolism in Gemella haemolysans ATCC 10379
Subsystem of AGORA2 Gemella haemolysans ATCC 10379, a genome-scale metabolic model of Gemella haemolysans ATCC 10379, version 2.01. It holds 14 reactions and 12 genes.
Reactions are grouped by the subsystem they have in other AGORA2 strains.

1. acetate kinase (ACKr), EC 2.7.2.1
   Acetate + ATP <-> Acetyl phosphate + ADP  (cytoplasm)
   Genes: g.2189.peg.764 or g.2189.peg.956

2. phosphotransacetylase (PTAr), EC 2.3.1.8
   Acetyl-CoA + hydrogenphosphate <-> Acetyl phosphate + Coenzyme A  (cytoplasm)
   Genes: g.2189.peg.1496

3. Lactaldehyde Dehydrogenase (LCADi), EC 1.2.1.22
   Water + (S)-lactaldehyde + Nicotinamide adenine dinucleotide -> 2 proton + L-lactate + Nicotinamide adenine dinucleotide - reduced  (cytoplasm)
   Genes: g.2189.peg.505

4. S lactate acetaldehyde lyase formate forming (LACL)
   L-lactate -> Acetaldehyde + Formate  (cytoplasm)
   Genes: g.2189.peg.183

5. L-Lactate dehydrogenase, irreversible (L_LACD)
   2 Ferricytochrome c + L-lactate -> 2 Ferrocytochrome C + 2 proton + Pyruvate  (cytoplasm)
   Genes: g.2189.peg.1573

6. D-Lactate Dehydrogenase (LDH_D), EC 1.1.1.28
   D-lactate + Nicotinamide adenine dinucleotide <-> proton + Nicotinamide adenine dinucleotide - reduced + Pyruvate  (cytoplasm)
   Genes: g.2189.peg.1246 or g.2189.peg.1246

7. pyruvate formate lyase (PFL), EC 2.3.1.54
   Coenzyme A + Pyruvate -> Acetyl-CoA + Formate  (cytoplasm)
   Genes: g.2189.peg.1035 or g.2189.peg.1200

8. L-Lactate dehydrogenase (ubiquinone) (L_LACD2), EC 1.1.2.3
   L-lactate + Ubiquinone-8 -> Pyruvate + Ubiquinol-8  (cytoplasm)
   Genes: g.2189.peg.1573

9. L-Lactate dehydrogenase (menaquinone) (L_LACD3), EC 1.1.2.3
   L-lactate + Menaquinone 8 -> Menaquinol 8 + Pyruvate  (cytoplasm)
   Genes: g.2189.peg.1573

10. phosphoenolpyruvate carboxylase, reversible (PPCr), EC 4.1.1.31
   proton + Oxaloacetate + hydrogenphosphate <-> Carbon dioxide + Water + Phosphoenolpyruvate  (cytoplasm)
   Genes: g.2189.peg.254

11. D-Lactate dehydrogenase irreversible (D_LACD), EC 1.1.2.4, 1.1.2.5
   2 Ferricytochrome c + D-lactate -> 2 Ferrocytochrome C + 2 proton + Pyruvate  (cytoplasm)
   Genes: g.2189.peg.1246

12. Hydroxyacylglutathione Hydrolase (GLYOX), EC 3.1.2.6
   Water + (R)-S-lactoylglutathionate(1-) -> Reduced glutathione + proton + D-lactate  (cytoplasm)
   Genes: g.2189.peg.600

13. Lactoylglutathione Lyase (LGTHL), EC 4.4.1.5
   Reduced glutathione + methylglyoxal -> (R)-S-lactoylglutathionate(1-)  (cytoplasm)
   Genes: g.2189.peg.627

14. D-lactate dehydrogenase (LDH_D2), EC 1.1.2.4
   D-lactate + Ubiquinone-8 -> Pyruvate + Ubiquinol-8  (cytoplasm)
   Genes: g.2189.peg.1246